AGORA2 Streptococcus agalactiae 09mas018883: O-glycan degradation
Organism: Streptococcus agalactiae 09mas018883
4 reactions and 1 gene.

1. GD1b synthase (GD1BS)
   CMP-N-acetyl-beta-neuraminate(2-) + ganglioside GM1 <=> CMP + GD1b + proton  (cytosol)
   Genes: BSA_RS02895

2. GD2 synthase (GD2S)
   N-Acetyl-D-galactosaminyl-1,4-beta-N-acetylneuraminyl-2,3-alpha-D- galactosyl-1,4-beta-D-glucosylceramide + CMP-N-acetyl-beta-neuraminate(2-) <=> CMP + GD2 + proton  (cytosol)
   Genes: BSA_RS02895

3. GQ1 synthase (GQ1S)
   CMP-N-acetyl-beta-neuraminate(2-) + GT1a <=> CMP + GQ1 + proton  (cytosol)
   Genes: BSA_RS02895

4. GT1b synthase (GT1BS)
   CMP-N-acetyl-beta-neuraminate(2-) + N-acetylneuraminosyl-D-galactosyl-N-acetyl-D-galactosaminyl-(N-acetylneuraminosyl)-D-galactosyl-D-glucosylceramide dianion <=> CMP + GT1b + proton  (cytosol)
   Genes: BSA_RS02895